One subsystem of G2M07 (sirno/niche_expansion_data), a genome-scale metabolic model of an organism or community that the file does not name: 9 reactions and 8 genes.
The model file names no subsystems; reactions are grouped by the subsystem or pathway that their identifiers have in BiGG, VMH, KEGG or MetaCyc, so a group may be only a fragment of its pathway.

1. 2-dehydro-3-deoxy-phosphogluconate aldolase, EC 4.1.2.55
   2-Dehydro-3-deoxy-D-gluconate 6-phosphate => Glyceraldehyde 3-phosphate + Pyruvate  (cytosol)
   Genes: SEED_fig_6666666_304741_peg_647

2. Transaldolase, EC 2.2.1.2
   Glyceraldehyde 3-phosphate + Sedoheptulose 7-phosphate <=> D-Erythrose 4-phosphate + D-Fructose 6-phosphate  (cytosol)
   Genes: SEED_fig_6666666_304741_peg_49

3. Sedoheptulose 1,7-bisphosphate D-glyceraldehyde-3-phosphate-lyase, EC 4.1.2.13
   Sedoheptulose 1,7-bisphosphate <=> Dihydroxyacetone phosphate + D-Erythrose 4-phosphate  (cytosol)
   Genes: SEED_fig_6666666_304741_peg_173

4. Transketolase, EC 2.2.1.1
   D-Erythrose 4-phosphate + D-Xylulose 5-phosphate <=> D-Fructose 6-phosphate + Glyceraldehyde 3-phosphate  (cytosol)
   Genes: SEED_fig_6666666_304741_peg_1072

5. Transketolase, EC 2.2.1.1
   Alpha-D-Ribose 5-phosphate + D-Xylulose 5-phosphate <=> Glyceraldehyde 3-phosphate + Sedoheptulose 7-phosphate  (cytosol)
   Genes: SEED_fig_6666666_304741_peg_1072

6. Phosphofructokinase (s7p), EC 2.7.1.11
   ATP + Sedoheptulose 7-phosphate => ADP + H+ + Sedoheptulose 1,7-bisphosphate  (cytosol)
   Genes: SEED_fig_6666666_304741_peg_2600

7. Glucose 6 phosphate isomerase, EC 5.3.1.9
   D-Glucose 6-phosphate <=> Beta D glucose 6 phosphate  (cytosol)
   Genes: SEED_fig_6666666_304741_peg_3099

8. Ribose-5-phosphate isomerase, EC 5.3.1.6
   Alpha-D-Ribose 5-phosphate <=> D-Ribulose 5-phosphate  (cytosol)
   Genes: SEED_fig_6666666_304741_peg_905

9. Ribulose 5-phosphate 3-epimerase, EC 5.1.3.1
   D-Ribulose 5-phosphate <=> D-Xylulose 5-phosphate  (cytosol)
   Genes: SEED_fig_6666666_304741_peg_263

Genes: SEED_fig_6666666_304741_peg_647, SEED_fig_6666666_304741_peg_173, SEED_fig_6666666_304741_peg_3099, SEED_fig_6666666_304741_peg_2600, SEED_fig_6666666_304741_peg_263, SEED_fig_6666666_304741_peg_905, SEED_fig_6666666_304741_peg_49, SEED_fig_6666666_304741_peg_1072

Subsystem: Pentose phosphate pathway